SRR9219860.asm1 (Gibbons-Lab/2021_microbiome_course_data): Transport (part 2 of 2)
Organism: an organism or community that the file does not name
240 reactions and 279 genes.
The model file names no subsystems; reactions are grouped by the subsystem or pathway that their identifiers have in BiGG, VMH, KEGG or MetaCyc, so a group may be only a fragment of its pathway.

124. Maltose transport via PEP:Pyr PTS (MALTpts)
   Maltose [extracellular space] + Phosphoenolpyruvate [cytosol] -> Maltose 6'-phosphate [cytosol] + Pyruvate [cytosol]
   Genes: (k141_148_72 and k141_2208_142) or (k141_1974_9 and k141_2208_142) or (k141_2208_143 and k141_624_348)

125. L malate reversible transport via proton symport (MALt2r)
   H+ [extracellular space] + L-Malate [extracellular space] -> H+ [cytosol] + L-Malate [cytosol]
   Genes: k141_244_135 or k141_713_158 or k141_772_3

126. Namalate symporter (MALt4)
   L-Malate [extracellular space] + Sodium [extracellular space] -> L-Malate [cytosol] + Sodium [cytosol]
   Genes: k141_354_3 or k141_772_3

127. Na+/malate symporter (MALt5)
   L-Malate [extracellular space] + Sodium [extracellular space] -> L-Malate [periplasm] + Sodium [periplasm]
   Genes: k141_1592_170

128. Mannobiose transport via ABC transporter (MANBabc)
   ATP [cytosol] + H2O [cytosol] + Mannobiose (beta-1,4) [extracellular space] -> ADP [cytosol] + H+ [cytosol] + Mannobiose (beta-1,4) [cytosol] + Phosphate [cytosol]
   Genes: k141_1988_2 and k141_2398_2

129. Mannotriose transport via ABC transporter (MANTRabc)
   ATP [cytosol] + H2O [cytosol] + Mannotriose (beta-1,4) [extracellular space] -> ADP [cytosol] + H+ [cytosol] + Mannotriose (beta-1,4) [cytosol] + Phosphate [cytosol]
   Genes: k141_1988_2 and k141_2398_2

130. D-mannose transport via PEP:Pyr PTS (MANpts)
   D-Mannose [extracellular space] + Phosphoenolpyruvate [cytosol] -> D-Mannose 6-phosphate [cytosol] + Pyruvate [cytosol]
   Genes: k141_1364_129 or (k141_1364_131 and k141_624_151) or (k141_2146_84 and k141_2208_142) or (k141_2208_142 and k141_624_151) or (k141_2208_142 and k141_624_152) or (k141_2208_142 and k141_624_153) or (k141_229_83 and k141_229_84) or (k141_1364_131 and k141_244_14 and k141_624_151) or (k141_1364_132 and k141_244_15 and k141_624_151) or (k141_1364_63 and k141_229_83 and k141_229_84) or (k141_1974_9 and k141_2146_84 and k141_2208_142) or (k141_1364_131 and k141_244_14 and k141_624_151 and k141_624_153)

131. Melibiose transport via ABC system (import) (MELIBabc)
   ATP [cytosol] + H2O [cytosol] + Melibiose [extracellular space] -> ADP [cytosol] + H+ [cytosol] + Melibiose [cytosol] + Phosphate [cytosol]
   Genes: k141_244_27 and k141_244_28 and k141_244_29

132. D-methionine transport via ABC system (METDabc)
   ATP [cytosol] + H2O [cytosol] + D-Methionine [extracellular space] -> ADP [cytosol] + H+ [cytosol] + D-Methionine [cytosol] + Phosphate [cytosol]
   Genes: (k141_1331_2 and k141_1825_374) or (k141_1331_2 and k141_1550_1 and k141_1825_374) or (k141_1331_2 and k141_1825_372 and k141_1825_374) or (k141_1331_2 and k141_1825_374 and k141_390_6) or (k141_1331_2 and k141_1825_374 and k141_713_8) or (k141_1825_372 and k141_1825_373 and k141_1825_374) or (k141_2208_57 and k141_624_56 and k141_624_57)

133. L-Methionine S-oxide transport via ABC system (METSOX1abc)
   ATP [cytosol] + H2O [cytosol] + L-Methionine Sulfoxide [extracellular space] -> ADP [cytosol] + H+ [cytosol] + L-Methionine Sulfoxide [cytosol] + Phosphate [cytosol]
   Genes: (k141_1825_372 and k141_1825_373) or (k141_1825_373 and k141_390_6)

134. L-Methionine R-oxide transport via ABC system (METSOX2abc)
   ATP [cytosol] + H2O [cytosol] + L-methionine-R-sulfoxide [extracellular space] -> ADP [cytosol] + H+ [cytosol] + L-methionine-R-sulfoxide [cytosol] + Phosphate [cytosol]
   Genes: (k141_1825_372 and k141_1825_373) or (k141_1825_373 and k141_390_6)

135. L methionine R oxide transport via ABC system (METSRabc)
   ATP [cytosol] + H2O [cytosol] + L methionine R oxide [extracellular space] -> ADP [cytosol] + H+ [cytosol] + L methionine R oxide [cytosol] + Phosphate [cytosol]
   Genes: (k141_1331_2 and k141_1825_372 and k141_1825_374) or (k141_2208_57 and k141_624_56 and k141_624_57)

136. L methionine S oxide transport via ABC system (METSabc)
   ATP [cytosol] + H2O [cytosol] + L Methionine S oxide [extracellular space] -> ADP [cytosol] + H+ [cytosol] + L Methionine S oxide [cytosol] + Phosphate [cytosol]
   Genes: (k141_1331_2 and k141_1825_372 and k141_1825_374) or (k141_2208_57 and k141_624_56 and k141_624_57)

137. L-methionine transport via ABC system (METabc)
   ATP [cytosol] + H2O [cytosol] + L-Methionine [extracellular space] -> ADP [cytosol] + H+ [cytosol] + L-Methionine [cytosol] + Phosphate [cytosol]
   Genes: k141_1331_2 or k141_263_66 or k141_373_83 or k141_624_56 or k141_624_57 or (k141_1331_2 and k141_1550_1) or (k141_1331_2 and k141_1825_372) or (k141_1331_2 and k141_1825_374) or (k141_1331_2 and k141_1550_1 and k141_1825_374) or (k141_1331_2 and k141_1825_372 and k141_1825_374) or (k141_1331_2 and k141_1825_374 and k141_390_6) or (k141_1331_2 and k141_1825_374 and k141_713_8) or (k141_1825_372 and k141_1825_373 and k141_1825_374) or (k141_1825_373 and k141_1825_374 and k141_390_6) or (k141_2208_57 and k141_624_56 and k141_624_57)

138. Na+/fumarate symporter (MFUMt8)
   Fumarate [extracellular space] + Sodium [extracellular space] -> Fumarate [cytosol] + Sodium [cytosol]
   Genes: k141_354_3

139. Mannitol transport via PEP:Pyr PTS (MNLpts)
   D-Mannitol [extracellular space] + Phosphoenolpyruvate [cytosol] -> D-Mannitol 1-phosphate [cytosol] + Pyruvate [cytosol]
   Genes: (k141_2146_82 and k141_713_89) or (k141_2208_142 and k141_713_89) or (k141_2146_82 and k141_2208_142 and k141_713_89)

140. Methanesulfonate transport via ABC system (MSO3abc)
   ATP [cytosol] + H2O [cytosol] + Methanesulfonate [extracellular space] -> ADP [cytosol] + H+ [cytosol] + Methanesulfonate [cytosol] + Phosphate [cytosol]
   Genes: k141_2386_178 and k141_263_74

141. NADH: quinone oxidoreductas, NQR-type (NADHNQR)
   4 H+ [cytosol] + Sodium [cytosol] + Nicotinamide adenine dinucleotide - reduced [cytosol] + Ubiquinone-8 [cytosol] -> 3 H+ [periplasm] + Sodium [periplasm] + Nicotinamide adenine dinucleotide [cytosol] + Ubiquinol-8 [cytosol]
   Genes: k141_2066_2 and k141_2066_3 and k141_2268_2

142. Sodium proton antiporter (H:NA is 2) (NAt3_2)
   2 H+ [extracellular space] + Sodium [cytosol] -> 2 H+ [cytosol] + Sodium [extracellular space]
   Genes: k141_1271_183 or k141_2208_27

143. Nitrate transport in via proton symport (NO3t2)
   H+ [extracellular space] + Nitrate [extracellular space] -> H+ [cytosol] + Nitrate [cytosol]
   Genes: k141_1619_2 or k141_2208_226 or k141_360_60

144. Octadecanoate transport via proton symport (OCDCAt2pp)
   H+ [periplasm] + Octadecanoate (n-C18:0) [periplasm] -> H+ [cytosol] + Octadecanoate (n-C18:0) [cytosol]
   Genes: k141_2208_95

145. Octadecenoate transport via proton symport (OCDCEAt2pp)
   H+ [periplasm] + Octadecenoate (n-C18:1) [periplasm] -> H+ [cytosol] + Octadecenoate (n-C18:1) [cytosol]
   Genes: k141_2208_95

146. L phenylalanine reversible transport via proton symport (PHEt2r)
   H+ [extracellular space] + L-Phenylalanine [extracellular space] -> H+ [cytosol] + L-Phenylalanine [cytosol]
   Genes: k141_1804_4 or k141_1825_287 or k141_2158_2

147. PIMEtr
   Pimelate [extracellular space] -> Pimelate [cytosol]

148. Phosphate transport via ABC system (PIabc), EC 3.6.3.27
   ATP [cytosol] + H2O [cytosol] + Phosphate [extracellular space] -> ADP [cytosol] + H+ [cytosol] + 2 Phosphate [cytosol]
   Genes: k141_1056_379 or k141_148_33 or k141_148_35 or k141_630_2 or k141_630_3 or (k141_148_33 and k141_148_35) or (k141_148_34 and k141_148_35) or (k141_148_35 and k141_373_82) or (k141_148_35 and k141_630_3) or (k141_148_33 and k141_148_34 and k141_148_35) or (k141_148_33 and k141_148_35 and k141_630_2)

149. Phosphate transport in/out via three Na+ symporter (PIt7)
   3 Sodium [extracellular space] + Phosphate [extracellular space] -> 3 Sodium [cytosol] + Phosphate [cytosol]
   Genes: k141_1483_1 or k141_1825_130

150. Diphosphate transport in via ABC system (PPIabc)
   ATP [cytosol] + H2O [cytosol] + Diphosphate [extracellular space] -> ADP [cytosol] + H+ [cytosol] + Phosphate [cytosol] + Diphosphate [cytosol]
   Genes: k141_148_35 and k141_630_3

151. Diphosphate transporter, (PPItex)
   H+ [extracellular space] + Diphosphate [extracellular space] -> H+ [cytosol] + Diphosphate [cytosol]
   Genes: k141_1056_379

152. Tripeptide Opp3 transport (PROHISGLUtr)
   ATP [cytosol] + H2O [cytosol] + Proline-histidine-glutamine tripeptide [extracellular space] -> ADP [cytosol] + H+ [cytosol] + Phosphate [cytosol] + Proline-histidine-glutamine tripeptide [cytosol]
   Genes: k141_360_78 and k141_360_79 and k141_360_80 and k141_360_81 and k141_373_60

153. L-proline transport via ABC system (PROabc)
   ATP [cytosol] + H2O [cytosol] + L-Proline [extracellular space] -> ADP [cytosol] + H+ [cytosol] + Phosphate [cytosol] + L-Proline [cytosol]
   Genes: k141_2146_121 or k141_2386_49 or k141_263_66 or k141_373_83 or k141_624_56 or k141_624_57 or (k141_1056_24 and k141_1056_25) or (k141_2146_121 and k141_2146_122)

154. Putrescine transport via ABC system (PTRCabc), EC 3.6.3.31
   ATP [cytosol] + H2O [cytosol] + Putrescine [extracellular space] -> ADP [cytosol] + H+ [cytosol] + Phosphate [cytosol] + Putrescine [cytosol]
   Genes: k141_1306_55 or k141_1589_100 or k141_373_32 or (k141_1589_100 and k141_1589_97 and k141_1589_98) or (k141_1589_100 and k141_1589_97 and k141_1589_98 and k141_373_31) or (k141_1589_100 and k141_1589_98 and k141_1589_99 and k141_373_33) or (k141_1589_97 and k141_373_30 and k141_373_31 and k141_373_32)

155. Agmatine/putrescine antiporter (periplasm) (AGMPTRCtpp)
   Agmatine [periplasm] + Putrescine [cytosol] <-> Agmatine [cytosol] + Putrescine [periplasm]
   Genes: k141_2052_8

156. Riboflavin transport in via proton symport (RIBFLVt2)
   H+ [extracellular space] + Riboflavin C17H20N4O6 [extracellular space] -> H+ [cytosol] + Riboflavin C17H20N4O6 [cytosol]
   Genes: k141_1056_291

157. L-rhamnose transport (ATP-dependent) (RMNabc)
   ATP [cytosol] + H2O [cytosol] + L-Rhamnose [extracellular space] -> ADP [cytosol] + H+ [cytosol] + Phosphate [cytosol] + L-Rhamnose [cytosol]
   Genes: k141_360_80 and k141_713_143 and k141_713_144

158. Salicin transport via PEP:Pyr PTS (SALCpts)
   Phosphoenolpyruvate [cytosol] + Salicin [extracellular space] -> Pyruvate [cytosol] + Salicin 6-phosphate [cytosol]
   Genes: k141_2208_142 or (k141_1056_58 and k141_2208_142) or (k141_2208_142 and k141_513_1)

159. SALCt
   Salicylate [extracellular space] <-> Salicylate [cytosol]

160. Tripeptide transport (SERGLUGLNtr)
   ATP [cytosol] + H2O [cytosol] + Serine-glutamine-glycine tripeptide [extracellular space] -> ADP [cytosol] + H+ [cytosol] + Phosphate [cytosol] + Serine-glutamine-glycine tripeptide [cytosol]
   Genes: k141_391_3 or (k141_360_78 and k141_360_79 and k141_360_80 and k141_360_81 and k141_373_60)

161. L-serine transport via ABC system (periplasm) (SERabcpp)
   ATP [cytosol] + H2O [cytosol] + L-Serine [periplasm] -> ADP [cytosol] + H+ [cytosol] + Phosphate [cytosol] + L-Serine [cytosol]
   Genes: k141_1271_80 and k141_1271_81 and k141_1271_82

162. L serine reversible transport via proton symport (SERt2r)
   H+ [extracellular space] + L-Serine [extracellular space] -> H+ [cytosol] + L-Serine [cytosol]
   Genes: k141_1056_142 or k141_1804_4 or k141_2146_95 or k141_2158_2 or k141_343_2

163. SKMt2
   H+ [extracellular space] + Shikimate [extracellular space] -> H+ [cytosol] + Shikimate [cytosol]
   Genes: k141_713_168

164. Siderophore Mediated Iron Acquisition: Staphyloferrin A transport via ABC (SMIA1abc)
   ATP [cytosol] + H2O [cytosol] + Iron bound extracellular staphyloferrin B [extracellular space] -> ADP [cytosol] + Fe2+ [cytosol] + H+ [cytosol] + Phosphate [cytosol] + Staphyloferrin B [cytosol]
   Genes: k141_1056_416 and k141_1592_7 and k141_1592_9

165. STFRNBt
   Staphyloferrin B [cytosol] -> Staphyloferrin B [extracellular space]

166. Siderophore Mediated Iron Acquisition: Staphyloferrin B transport via ABC (SMIA2abc)
   ATP [cytosol] + H2O [cytosol] + Iron bound extracellular staphyloferrin A [extracellular space] -> ADP [cytosol] + Fe2+ [cytosol] + H+ [cytosol] + Phosphate [cytosol] + Staphyloferrin A [cytosol]
   Genes: k141_1592_7 and k141_1933_4 and k141_1933_5 and k141_1933_6

167. Siderophore Mediated Iron Acquisition: Staphyloferrin A export (SMIA1Eabc)
   ATP [cytosol] + H2O [cytosol] + Staphyloferrin A [cytosol] -> ADP [cytosol] + H+ [cytosol] + Phosphate [cytosol] + Staphyloferrin A [extracellular space]
   Genes: k141_1056_416 and k141_1592_7 and k141_1592_9

168. Sulfate transport in via proton symport (SO4t2)
   H+ [extracellular space] + Sulfate [extracellular space] -> H+ [cytosol] + Sulfate [cytosol]
   Genes: k141_1576_1 or k141_360_42

169. Spermidine transport via ABC system (SPMDabc), EC 3.6.3.31
   ATP [cytosol] + H2O [cytosol] + Spermidine [extracellular space] -> ADP [cytosol] + H+ [cytosol] + Phosphate [cytosol] + Spermidine [cytosol]
   Genes: k141_1589_100 or k141_1589_98 or (k141_1589_100 and k141_1589_97 and k141_1589_98) or (k141_1589_100 and k141_1589_97 and k141_1589_98 and k141_373_31) or (k141_1589_100 and k141_1589_98 and k141_1589_99 and k141_373_33) or (k141_1589_97 and k141_373_30 and k141_373_31 and k141_373_32)

170. Sucrose ABC transporter (periplasm) (SUCRabcpp_syn)
   ATP [cytosol] + H2O [cytosol] + Sucrose [periplasm] -> ADP [cytosol] + H+ [cytosol] + Phosphate [cytosol] + Sucrose [cytosol]
   Genes: k141_244_28 and k141_244_30

171. Sucrose transport via PEP:Pyr PTS (SUCpts)
   Phosphoenolpyruvate [cytosol] + Sucrose [extracellular space] -> Pyruvate [cytosol] + Sucrose 6-phosphate [cytosol]
   Genes: k141_1825_10 or k141_2208_142 or (k141_1825_10 and k141_2208_142) or (k141_2208_142 and k141_2208_154)

172. Sulfoacetate transport via ABC system (SULAabc)
   ATP [cytosol] + H2O [cytosol] + Sulfoacetate [extracellular space] -> ADP [cytosol] + H+ [cytosol] + Phosphate [cytosol] + Sulfoacetate [cytosol]
   Genes: k141_2386_178 and k141_263_74

173. Sulfate transport via ABC system (SULabc), EC 3.6.3.25
   ATP [cytosol] + H2O [cytosol] + Sulfate [extracellular space] -> ADP [cytosol] + H+ [cytosol] + Phosphate [cytosol] + Sulfate [cytosol]
   Genes: k141_1576_1 or k141_2208_147 or k141_2481_1 or (k141_1592_164 and k141_1592_165) or (k141_1592_164 and k141_1825_244) or (k141_1592_165 and k141_2208_148) or (k141_1825_244 and k141_2208_148) or (k141_2208_147 and k141_2208_148 and k141_2208_149 and k141_229_48)

174. Sulfur diffusion (St)
   Sulfur [extracellular space] <-> Sulfur [cytosol]
   Genes: none (spontaneous)

175. Taurine transport via ABC system (TAURabc), EC 3.6.3.36
   ATP [cytosol] + H2O [cytosol] + Taurine [extracellular space] -> ADP [cytosol] + H+ [cytosol] + Phosphate [cytosol] + Taurine [cytosol]
   Genes: k141_2386_177 or k141_2386_178 or k141_2386_179 or (k141_2386_178 and k141_263_74) or (k141_263_72 and k141_263_74 and k141_263_75)

176. Thymidine transport in via proton symport (THMDt2)
   H+ [extracellular space] + Thymidine [extracellular space] -> H+ [cytosol] + Thymidine [cytosol]
   Genes: k141_2208_128 or k141_63_2

177. Thiamine transport via ABC system (THMabc)
   ATP [cytosol] + H2O [cytosol] + Thiamin [extracellular space] -> ADP [cytosol] + H+ [cytosol] + Phosphate [cytosol] + Thiamin [cytosol]
   Genes: k141_373_72

178. L threonine reversible transport via proton symport (THRt2r)
   H+ [extracellular space] + L-Threonine [extracellular space] -> H+ [cytosol] + L-Threonine [cytosol]
   Genes: k141_1804_4 or k141_2158_2

179. Trehalose  transport via ABC system (TREabc)
   ATP [cytosol] + H2O [cytosol] + Trehalose [extracellular space] -> ADP [cytosol] + H+ [cytosol] + Phosphate [cytosol] + Trehalose [cytosol]
   Genes: (k141_1271_86 and k141_244_27) or (k141_244_27 and k141_244_29)

180. Trehalose transport via PEP:Pyr PTS (TREpts), EC 2.7.1.69
   Phosphoenolpyruvate [cytosol] + Trehalose [extracellular space] -> Pyruvate [cytosol] + Alpha,alpha'-Trehalose 6-phosphate [cytosol]
   Genes: (k141_1056_58 and k141_2208_142) or (k141_1589_75 and k141_624_348) or (k141_1825_10 and k141_2208_142)

181. L tryptophan reversible transport via proton symport (TRPt2r)
   H+ [extracellular space] + L-Tryptophan [extracellular space] -> H+ [cytosol] + L-Tryptophan [cytosol]
   Genes: k141_1804_4 or k141_1825_287 or k141_2158_2

182. Thiosulfate transport via ABC system (TSULabc), EC 3.6.3.25
   ATP [cytosol] + H2O [cytosol] + Thiosulfate [extracellular space] -> ADP [cytosol] + H+ [cytosol] + Phosphate [cytosol] + Thiosulfate [cytosol]
   Genes: (k141_1592_164 and k141_1592_165) or (k141_1592_164 and k141_1825_244) or (k141_1592_165 and k141_2208_148) or (k141_1825_244 and k141_2208_148) or (k141_2208_147 and k141_2208_148 and k141_2208_149 and k141_229_48)

183. Tetradecanoate transport via proton symport (TTDCAt2pp)
   H+ [periplasm] + Tetradecanoate (n-C14:0) [periplasm] -> H+ [cytosol] + Tetradecanoate (n-C14:0) [cytosol]
   Genes: k141_2208_96

184. Tetracyline/H+ Antiport (TTRCYCtm)
   H+ [extracellular space] + Tetracycline [cytosol] -> H+ [cytosol] + Tetracycline [extracellular space]
   Genes: k141_1589_26

185. L tyrosine reversible transport via proton symport (TYRt2r)
   H+ [extracellular space] + L-Tyrosine [extracellular space] -> H+ [cytosol] + L-Tyrosine [cytosol]
   Genes: k141_1804_4 or k141_1825_287 or k141_2158_2

186. Urate permease (URATEt_1)
   H+ [extracellular space] + Urate [extracellular space] -> H+ [cytosol] + Urate [cytosol]
   Genes: k141_1056_245

187. Uracil transport in via proton symport (URAt2)
   H+ [extracellular space] + Uracil [extracellular space] -> H+ [cytosol] + Uracil [cytosol]
   Genes: k141_1056_245 or k141_2208_231 or k141_2386_35 or k141_263_18

188. L-valine transport via ABC system (VALabc)
   ATP [cytosol] + H2O [cytosol] + L-Valine [extracellular space] -> ADP [cytosol] + H+ [cytosol] + Phosphate [cytosol] + L-Valine [cytosol]
   Genes: k141_263_66 or k141_373_83 or k141_624_56 or k141_624_57 or (k141_1271_79 and k141_1271_80 and k141_1271_81 and k141_1271_82)

189. L valine reversible transport via proton symport (VALt2r)
   H+ [extracellular space] + L-Valine [extracellular space] -> H+ [cytosol] + L-Valine [cytosol]
   Genes: k141_2158_2 or k141_2386_148

190. Xanthine transport in via proton symport (XANt2)
   H+ [extracellular space] + Xanthine [extracellular space] -> H+ [cytosol] + Xanthine [cytosol]
   Genes: k141_1056_240 or k141_1056_245 or k141_713_14

191. Xylotriose ABC transport (XYL3abc)
   ATP [cytosol] + H2O [cytosol] + Xylotriose [extracellular space] -> ADP [cytosol] + H+ [cytosol] + Phosphate [cytosol] + Xylotriose [cytosol]
   Genes: k141_1743_1 and k141_360_131

192. Oligo-xylan ABC transport (XYLANabc)
   ATP [cytosol] + H2O [cytosol] + Xylan (4 backbone units, 1 glcur side chain) [extracellular space] -> ADP [cytosol] + H+ [cytosol] + Phosphate [cytosol] + Xylan (4 backbone units, 1 glcur side chain) [cytosol]
   Genes: (k141_1743_1 and k141_360_131) or (k141_2146_72 and k141_360_132 and k141_360_80 and k141_713_143 and k141_713_144)

193. Xylobiose ABC transport (XYLBabc)
   ATP [cytosol] + H2O [cytosol] + Xylobiose [extracellular space] -> ADP [cytosol] + H+ [cytosol] + Phosphate [cytosol] + Xylobiose [cytosol]
   Genes: k141_1743_1 and k141_360_131

194. D-xylose transport via ABC system (XYLabc)
   ATP [cytosol] + H2O [cytosol] + D-Xylose [extracellular space] -> ADP [cytosol] + H+ [cytosol] + Phosphate [cytosol] + D-Xylose [cytosol]
   Genes: (k141_148_6 and k141_148_7) or (k141_1743_1 and k141_360_131) or (k141_2146_72 and k141_360_132 and k141_360_80 and k141_713_143 and k141_713_144)

195. D-xylose transport in via proton symport (XYLt2)
   H+ [extracellular space] + D-Xylose [extracellular space] -> H+ [cytosol] + D-Xylose [cytosol]
   Genes: k141_1056_185 or k141_1056_307

196. Facilitated diffusion (r0963)
   Folate [extracellular space] -> Folate [cytosol]
   Genes: k141_1056_291

197. Acetoin transport via ABC system (ACTNabc)
   R Acetoin [extracellular space] + ATP [cytosol] + H2O [cytosol] -> R Acetoin [cytosol] + ADP [cytosol] + H+ [cytosol] + Phosphate [cytosol]
   Genes: k141_1589_91 or (k141_1589_91 and k141_1592_251)

198. Acetoin efflux  via ABC system (ACTNabc1)
   R Acetoin [cytosol] + ATP [cytosol] + H2O [cytosol] -> R Acetoin [extracellular space] + ADP [cytosol] + H+ [cytosol] + Phosphate [cytosol]
   Genes: k141_1589_91 and k141_1592_251

199. Arginineornithine antiporter (ARGORNt3)
   L-Arginine [extracellular space] + L Ornithine [cytosol] <-> L-Arginine [cytosol] + L Ornithine [extracellular space]
   Genes: k141_114_4

200. Ornithine transport in via proton symport (ORNt2)
   H+ [extracellular space] + L Ornithine [extracellular space] -> H+ [cytosol] + L Ornithine [cytosol]
   Genes: k141_624_364

201. Calcium efflux  via ABC system (CA2abc1), EC 3.6.3.8
   ATP [cytosol] + Calcium [cytosol] + H2O [cytosol] -> ADP [cytosol] + Calcium [extracellular space] + H+ [cytosol] + Phosphate [cytosol]
   Genes: k141_1825_12

202. Citrate transport in via Ca complex (CITt14)
   Calcium [extracellular space] + Citrate [extracellular space] + H+ [extracellular space] -> Calcium [cytosol] + Citrate [cytosol] + H+ [cytosol]
   Genes: k141_1546_1

203. Calcium transport inout via proton antiporter (CAt4)
   Calcium [cytosol] + H+ [extracellular space] -> Calcium [extracellular space] + H+ [cytosol]
   Genes: k141_360_52

204. Cadminum transport out via antiport (CD2t4)
   Cadmium [cytosol] + H+ [extracellular space] + Potassium [extracellular space] -> Cadmium [extracellular space] + H+ [cytosol] + Potassium [cytosol]
   Genes: k141_1592_152

205. Potassium transport via uniport (facilitated diffusion) (Kt1)
   Potassium [extracellular space] <-> Potassium [cytosol]
   Genes: k141_1181_11 or k141_360_85

206. NAKtr
   Potassium [cytosol] + Sodium [extracellular space] -> Potassium [extracellular space] + Sodium [cytosol]
   Genes: k141_2386_69

207. Potassium ABC transporter (Kabc), EC 3.6.3.10, 3.6.3.12
   ATP [cytosol] + H2O [cytosol] + Potassium [extracellular space] -> ADP [cytosol] + H+ [cytosol] + Potassium [cytosol] + Phosphate [cytosol]
   Genes: k141_1592_101 or k141_1592_102 or (k141_132_2 and k141_1592_101 and k141_1592_102) or (k141_1592_100 and k141_1592_101 and k141_1592_102)

208. Ammonium transport out via K+ antiport (NH4t4)
   Potassium [cytosol] + Ammonium [extracellular space] -> Potassium [extracellular space] + Ammonium [cytosol]
   Genes: k141_2386_95

209. Zinc transport out via antiport (ZN2t4)
   H+ [extracellular space] + Potassium [extracellular space] + Zinc [cytosol] -> H+ [cytosol] + Potassium [cytosol] + Zinc [extracellular space]
   Genes: k141_1592_152

210. Citrate transport in via Zn complex (CITt15)
   Citrate [extracellular space] + H+ [extracellular space] + Zinc [extracellular space] -> Citrate [cytosol] + H+ [cytosol] + Zinc [cytosol]
   Genes: k141_1546_1

211. Zinc transport via ABC system (ZNabc), EC 3.6.3.5
   ATP [cytosol] + H2O [cytosol] + Zinc [extracellular space] -> ADP [cytosol] + H+ [cytosol] + Phosphate [cytosol] + Zinc [cytosol]
   Genes: k141_1271_67 or k141_270_2 or (k141_1306_5 and k141_624_109) or (k141_270_2 and k141_624_108) or (k141_270_2 and k141_667_3) or (k141_624_109 and k141_624_6) or (k141_1306_5 and k141_624_109 and k141_624_110) or (k141_1271_56 and k141_1271_57 and k141_1271_58 and k141_1988_2 and k141_299_1)

212. Choline transport via ABC system (CHLabc)
   ATP [cytosol] + Choline [extracellular space] + H2O [cytosol] -> ADP [cytosol] + Choline [cytosol] + H+ [cytosol] + Phosphate [cytosol]
   Genes: k141_2146_121 or (k141_2146_119 and k141_2146_121) or (k141_2146_121 and k141_2146_122) or (k141_1056_24 and k141_2146_119 and k141_2146_121)

213. T00114b (CHLabc_rev)
   ATP [cytosol] + Choline [cytosol] + H2O [cytosol] -> ADP [cytosol] + Choline [extracellular space] + H+ [cytosol] + Phosphate [cytosol]
   Genes: k141_2146_121

214. Citrate transport in via Mg complex (CITt10)
   Citrate [extracellular space] + H+ [extracellular space] + Magnesium [extracellular space] -> Citrate [cytosol] + H+ [cytosol] + Magnesium [cytosol]
   Genes: k141_1546_1

215. Magnesium transport in/out via permease (no H+) (MGt5)
   Magnesium [cytosol] <-> Magnesium [extracellular space]
   Genes: k141_1021_3 or k141_1359_1 or k141_2165_33 or k141_229_45 or k141_2327_2

216. Isocitrate transport in via Mg complex (ICITt10)
   H+ [extracellular space] + Isocitrate [extracellular space] + Magnesium [extracellular space] -> H+ [cytosol] + Isocitrate [cytosol] + Magnesium [cytosol]
   Genes: k141_1546_1

217. Magnesium transport via ABC system (MG2abc), EC 3.6.3.2
   ATP [cytosol] + H2O [cytosol] + Magnesium [extracellular space] -> ADP [cytosol] + H+ [cytosol] + Magnesium [cytosol] + Phosphate [cytosol]
   Genes: k141_1825_12

218. Citrate transport in via Mn complex (CITt11)
   Citrate [extracellular space] + H+ [extracellular space] + Manganese [extracellular space] -> Citrate [cytosol] + H+ [cytosol] + Manganese [cytosol]
   Genes: k141_1546_1

219. T0034b (MNabc_rev), EC 3.6.3.35
   ATP [cytosol] + H2O [cytosol] + Manganese [cytosol] -> ADP [cytosol] + H+ [cytosol] + Manganese [extracellular space] + Phosphate [cytosol]
   Genes: k141_624_108

220. Manganese transport via ABC system (MNabc), EC 3.6.3.35
   ATP [cytosol] + H2O [cytosol] + Manganese [extracellular space] -> ADP [cytosol] + H+ [cytosol] + Manganese [cytosol] + Phosphate [cytosol]
   Genes: k141_244_53 or k141_270_2 or (k141_1306_6 and k141_1306_7) or (k141_1306_5 and k141_1306_8 and k141_1592_160) or (k141_1306_6 and k141_1306_8 and k141_624_109)

221. Mn2t
   2 H+ [extracellular space] + Manganese [cytosol] -> 2 H+ [cytosol] + Manganese [extracellular space]
   Genes: k141_2208_127

222. Manganese transport in via proton symport (MNt2)
   H+ [extracellular space] + Manganese [extracellular space] -> H+ [cytosol] + Manganese [cytosol]
   Genes: k141_2208_127

223. Citrate transport in via Ni complex (CITt12)
   Citrate [extracellular space] + H+ [extracellular space] + Nickel [extracellular space] -> Citrate [cytosol] + H+ [cytosol] + Nickel [cytosol]
   Genes: k141_1546_1

224. Nickel transport in/out via permease(noH+) (NIt5)
   Nickel [cytosol] <-> Nickel [extracellular space]
   Genes: k141_2165_33

225. Nickel transport via ABC system (NIabc), EC 3.6.3.24
   ATP [cytosol] + H2O [cytosol] + Nickel [extracellular space] -> ADP [cytosol] + H+ [cytosol] + Nickel [cytosol] + Phosphate [cytosol]
   Genes: k141_1825_374 or (k141_1271_57 and k141_2146_72 and k141_360_132) or (k141_1271_56 and k141_1271_57 and k141_1271_58 and k141_1988_2 and k141_299_1) or (k141_1271_56 and k141_1271_57 and k141_1271_59 and k141_1988_2 and k141_373_58)

226. Citrate transport in via Co complex (CITt13)
   Citrate [extracellular space] + Co2+ [extracellular space] + H+ [extracellular space] -> Citrate [cytosol] + Co2+ [cytosol] + H+ [cytosol]
   Genes: k141_1546_1

227. Cobalt (Co+2) transport via diffusion (extracellular to cytoplasm) (COBALTt5)
   Co2+ [cytosol] <-> Co2+ [extracellular space]
   Genes: k141_1359_1 or k141_2165_33 or k141_229_45

228. Cobalt transport via ABC system (COabc)
   ATP [cytosol] + Co2+ [extracellular space] + H2O [cytosol] -> ADP [cytosol] + Co2+ [cytosol] + H+ [cytosol] + Phosphate [cytosol]
   Genes: k141_1056_291 or k141_2146_41 or k141_270_2 or k141_373_72 or (k141_1271_56 and k141_1271_57 and k141_1271_58 and k141_1988_2 and k141_299_1)

229. Copper transport via ABC system (Cuabc), EC 3.6.3.4
   ATP [cytosol] + Copper [extracellular space] + H2O [cytosol] -> ADP [cytosol] + Copper [cytosol] + H+ [cytosol] + Phosphate [cytosol]
   Genes: k141_2386_64

230. Copper export via ATPase (Cut1), EC 3.6.3.4
   ATP [cytosol] + Copper [cytosol] + H2O [cytosol] -> ADP [cytosol] + Copper [extracellular space] + H+ [cytosol] + Phosphate [cytosol]
   Genes: k141_2386_64

231. Na+/succinate symporter (HMR_9610)
   Sodium [extracellular space] + Succinate [extracellular space] -> Sodium [cytosol] + Succinate [cytosol]
   Genes: k141_354_3

232. Tartrate/succinate antiporter (TARTRt7)
   Succinate [cytosol] + L-tartrate [extracellular space] <-> Succinate [extracellular space] + L-tartrate [cytosol]
   Genes: k141_1825_121

233. LACLt2
   L-Lactate [extracellular space] <-> L-Lactate [cytosol]
   Genes: k141_713_82

234. L LACt3 (L_LACt3)
   H+ [extracellular space] + L-Lactate [cytosol] -> H+ [cytosol] + L-Lactate [extracellular space]
   Genes: k141_701_19

235. Molybdate transport via ABC system (MOBDabc), EC 3.6.3.29
   ATP [cytosol] + H2O [cytosol] + Molybdate [extracellular space] -> ADP [cytosol] + H+ [cytosol] + Molybdate [cytosol] + Phosphate [cytosol]
   Genes: k141_1592_164 or k141_1592_165 or (k141_1592_163 and k141_1592_164) or (k141_1592_164 and k141_1592_165) or (k141_1592_164 and k141_1825_244) or (k141_1592_164 and k141_624_259) or (k141_1592_164 and k141_741_2) or (k141_1592_165 and k141_219_3) or (k141_1592_165 and k141_2208_148) or (k141_1825_244 and k141_2208_148) or (k141_1592_163 and k141_1592_164 and k141_1592_165)

236. T06232b (MOBDabc_rev), EC 3.6.3.29
   ATP [cytosol] + H2O [cytosol] + Molybdate [cytosol] -> ADP [cytosol] + H+ [cytosol] + Molybdate [extracellular space] + Phosphate [cytosol]
   Genes: k141_1592_164 and k141_624_259

237. Nitrite transport in via proton symport, reversible (NO2t2r)
   H+ [extracellular space] + Nitrite [extracellular space] -> H+ [cytosol] + Nitrite [cytosol]
   Genes: k141_1271_166 or k141_1619_2 or k141_2208_226 or k141_360_60

238. Nitrite transport out via proton antiport (NO2t3)
   H+ [extracellular space] + Nitrite [cytosol] -> H+ [cytosol] + Nitrite [extracellular space]
   Genes: k141_1271_166

239. D-ribose transport via ABC system (RIBabc), EC 3.6.3.17
   ATP [cytosol] + H2O [cytosol] + D-Ribose [extracellular space] -> ADP [cytosol] + H+ [cytosol] + Phosphate [cytosol] + D-Ribose [cytosol]
   Genes: k141_1271_85 or (k141_1271_86 and k141_244_27) or (k141_148_6 and k141_148_7) or (k141_1271_84 and k141_1271_86 and k141_244_27) or (k141_148_5 and k141_148_6 and k141_148_7) or (k141_148_6 and k141_244_84 and k141_713_119) or (k141_148_5 and k141_148_6 and k141_148_7 and k141_148_8)

240. D ribose transport out via ABC system (RIBabc1)
   ATP [cytosol] + H2O [cytosol] + D-Ribose [cytosol] -> ADP [cytosol] + H+ [cytosol] + Phosphate [cytosol] + D-Ribose [extracellular space]
   Genes: k141_148_5 and k141_148_6 and k141_148_7 and k141_148_8